UTI89 (PaulineGHG/aucomana): pyruvate decarboxylation to acetyl CoA
Organism: an organism or community that the file does not name
3 reactions and 10 genes.

1. pyruvate dehydrogenase
   a [pyruvate dehydrogenase E2 protein] N6-dihydrolipoyl-L-lysine + NAD+ → a [pyruvate dehydrogenase E2 protein] N6-lipoyl-L-lysine + NADH + H+  (cytosol)
   Genes: (UTI89_C0129 and UTI89_C4633) or (UTI89_C0874) or (UTI89_C0125) or (UTI89_C0127) or (UTI89_C0128) or (UTI89_C4633) or (UTI89_C5027)

2. pyruvate dehydrogenase E1 component
   H+ + pyruvate + a [pyruvate dehydrogenase E2 protein] N6-lipoyl-L-lysine → a [pyruvate dehydrogenase E2 protein] N6-S-acetyldihydrolipoyl-L-lysine + CO2  (cytosol)
   Genes: (UTI89_C0127) or (UTI89_C0128) or (UTI89_C0874) or (UTI89_C3372) or (UTI89_C3373)

3. putative dihydrolipoyllysine-residue acetyltransferase yfbB
   CoA + a [pyruvate dehydrogenase E2 protein] N6-S-acetyldihydrolipoyl-L-lysine → acetyl-CoA + a [pyruvate dehydrogenase E2 protein] N6-dihydrolipoyl-L-lysine  (cytosol)
   Genes: (UTI89_C0874) or (UTI89_C0128) or (UTI89_C0127) or (UTI89_C2547)

Genes: UTI89_C0129, UTI89_C4633, UTI89_C0874, UTI89_C0125, UTI89_C0127, UTI89_C0128, UTI89_C5027, UTI89_C2547, UTI89_C3372, UTI89_C3373